One subsystem of KB1 (AGStecher/OMM12-Resource), a genome-scale metabolic model of Enterococcus faecalis: 19 reactions and 1 gene.

reaction | equation | compartment | EC | gene rule | PMID
Succinyl-CoA:acetyl-CoA C-acyltransferase | CoA + 3-Oxoadipyl-CoA → Acetyl-CoA + Succinyl-CoA | cytosol | 2.3.1.9, 2.3.1.16 | QQR12065_1 | -
acetyl-CoA:propanoyl-CoA 2-C-acetyltransferase | Acetyl-CoA + Propionyl-CoA ⇌ CoA + 2-Methylacetoacetyl-CoA | cytosol | 2.3.1.9, 2.3.1.16 | QQR12065_1 | -
butanoyl-CoA:acetyl-CoA C-butanoyltransferase | Acetyl-CoA + Butyryl-CoA ⇌ CoA + 3-Oxohexanoyl-CoA | cytosol | 2.3.1.9, 2.3.1.16 | QQR12065_1 | -
Octanoyl-CoA:acetyl-CoA C-acyltransferase | Acetyl-CoA + Octanoyl-CoA ⇌ CoA + 3-Oxodecanoyl-CoA | cytosol | 2.3.1.9, 2.3.1.16 | QQR12065_1 | -
myristoyl-CoA:acetylCoA C-myristoyltransferase | Acetyl-CoA + Myristoyl-CoA ⇌ CoA + 3-Oxopalmitoyl-CoA | cytosol | 2.3.1.9, 2.3.1.16 | QQR12065_1 | -
Decanoyl-CoA:acetyl-CoA C-acyltransferase | Acetyl-CoA + Decanoyl-CoA ⇌ CoA + 3-Oxododecanoyl-CoA | cytosol | 2.3.1.9, 2.3.1.16 | QQR12065_1 | -
Hexanoyl-CoA:acetyl-CoA C-acyltransferase | Acetyl-CoA + Hexanoyl-CoA ⇌ CoA + 3-Oxooctanoyl-CoA | cytosol | 2.3.1.9, 2.3.1.16 | QQR12065_1 | -
rxn03796 | CoA + Benzoyl acetyl-CoA ⇌ H+ + Acetyl-CoA + Benzoyl-CoA | cytosol | 2.3.1.9, 2.3.1.16 | QQR12065_1 | -
Acyl-CoA:acetyl-CoA C-acyltransferase | Acetyl-CoA + Acyl-CoA ⇌ CoA + 3-Oxoacyl-CoA | cytosol | 2.3.1.9, 2.3.1.16 | QQR12065_1 | -
Lauroyl-CoA:acetyl-CoA C-acyltransferase | Acetyl-CoA + Lauroyl-CoA ⇌ CoA + 3-Oxotetradecanoyl-CoA | cytosol | 2.3.1.9, 2.3.1.16 | QQR12065_1 | -
rxn07681 | Acetyl-CoA + OPC6-CoA ⇌ CoA + 3-Oxo-OPC8-CoA | cytosol | 2.3.1.9, 2.3.1.16 | QQR12065_1 | -
rxn07685 | Acetyl-CoA + OPC4-CoA ⇌ CoA + 3-Oxo-OPC6-CoA | cytosol | 2.3.1.9, 2.3.1.16 | QQR12065_1 | -
rxn07689 | Acetyl-CoA + (+)-7-Isojasmonic acid CoA ⇌ CoA + 3-Oxo-OPC4-CoA | cytosol | 2.3.1.9, 2.3.1.16 | QQR12065_1 | -
rxn07727 | Acetyl-CoA + (4Z,7Z,10Z,13Z,16Z,19Z)-Docosahexaenoyl-CoA ⇌ CoA + (6Z,9Z,12Z,15Z,18Z,21Z)-3-Oxotetracosahexa-6,9,12,15,18,21-enoyl-CoA | cytosol | 2.3.1.9, 2.3.1.16 | QQR12065_1 | -
rxn07743 | Acetyl-CoA + (4Z,7Z,10Z,13Z,16Z)-Docosapentaenoyl-CoA ⇌ CoA + (6Z,9Z,12Z,15Z,18Z)-3-Oxotetracosapenta-6,9,12,15,18-enoyl-CoA | cytosol | 2.3.1.9, 2.3.1.16 | QQR12065_1 | -
7-methyl-3-oxo-6-octenoyl-CoA:acetyl-CoA C-acyltransferase | CoA + 7-Methyl-3-oxo-6-octenoyl-CoA ⇌ Acetyl-CoA + 5-Methylhex-4-enoyl-CoA | cytosol | 2.3.1.9, 2.3.1.16 | QQR12065_1 | -
3-methylcrotonyl-CoA:acetyl-CoA C-acyltransferase | CoA + 5-Methyl-3-oxo-4-hexenoyl-CoA ⇌ H+ + Acetyl-CoA + Dimethylacryloyl-CoA | cytosol | 2.3.1.9, 2.3.1.16 | QQR12065_1 | -
acetyl-CoA C-acyltransferase, putative / 3-ketoacyl-CoA thiolase, putative | CoA + 3alpha,7alpha-Dihydroxy-5beta-24-oxocholestanoyl-CoA → Propionyl-CoA + Chenodeoxyglycocholoyl-CoA | cytosol | 2.3.1.9, 2.3.1.16 | QQR12065_1 | -
3-ketoacyl-CoA thiolase | CoA + 3-Oxostearoyl-CoA → H+ + Acetyl-CoA + Palmitoyl-CoA | cytosol | 2.3.1.9, 2.3.1.16 | QQR12065_1 | -

Subsystem: cholesterol degradation to androstenedione II (cholesterol dehydrogenase)